Escherichia coli str. K-12 substr. MG1655 (macsbio/efmviz): Alternate Carbon Metabolism
Organism: Escherichia coli
182 reactions and 161 genes.

1. 2-dehydro-D-gluconate reductase (NADH)
   2-Dehydro-D-gluconate + H+ + Nicotinamide adenine dinucleotide - reduced → D-Gluconate + Nicotinamide adenine dinucleotide  (cytosol)
   Genes: ghrB [b3553]
   MetaNetX MNXR94783

2. 5-dehydro-D-gluconate reductase, EC 1.1.1.-, 1.1.1.69
   5-Dehydro-D-gluconate + H+ + Nicotinamide adenine dinucleotide phosphate - reduced ⇌ D-Gluconate + Nicotinamide adenine dinucleotide phosphate  (cytosol)
   Genes: idnO [b4266]
   KEGG R01740; MetaNetX MNXR95065

3. Gluconokinase, EC 2.7.1.12
   ATP + D-Gluconate → 6-Phospho-D-gluconate + ADP + H+  (cytosol)
   Genes: idnK [b4268] or gntK [b3437]
   KEGG R01737; MetaNetX MNXR100390

4. 2-dehydro-D-gluconate reductase (NADPH), EC 1.1.1.215
   2-Dehydro-D-gluconate + H+ + Nicotinamide adenine dinucleotide phosphate - reduced → D-Gluconate + Nicotinamide adenine dinucleotide phosphate  (cytosol)
   Genes: ghrB [b3553]
   KEGG R01739; MetaNetX MNXR94784

5. 3-hydroxycinnamate hydroxylase, EC 1.14.13.127
   3-hydroxycinnamic acid + H+ + Nicotinamide adenine dinucleotide - reduced + O2 → 2,3-dihydroxicinnamic acid + H2O + Nicotinamide adenine dinucleotide  (cytosol)
   Genes: mhpA [b0347]
   KEGG R06787; MetaNetX MNXR94893

6. 2,3-dihydroxycinnamate 1,2-dioxygenase, EC 1.13.11.16
   2,3-dihydroxicinnamic acid + O2 → H+ + 2-hydroxy-6-ketononatrienedioate  (cytosol)
   Genes: mhpB [b0348]
   KEGG R06788; MetaNetX MNXR97379

7. 2-hydroxy-6-ketononotrienedioate hydrolase, EC 3.7.1.14
   H2O + 2-hydroxy-6-ketononatrienedioate → Fumarate + H+ + 2-Oxopent-4-enoate  (cytosol)
   Genes: mhpC [b0349]
   KEGG R06789; MetaNetX MNXR100655

8. 2-oxopent-4-enoate hydratase, EC 4.2.1.80
   H2O + 2-Oxopent-4-enoate → 4-Hydroxy-2-oxopentanoate  (cytosol)
   Genes: mhpD [b0350]
   KEGG R02601; MetaNetX MNXR102198

9. 4-hydroxy-2-oxopentanoate aldolase, EC 4.1.2.-, 4.1.2.n4, 4.1.3.39
   4-Hydroxy-2-oxopentanoate → Acetaldehyde + Pyruvate  (cytosol)
   Genes: mhpE [b0352]
   KEGG R00750; MetaNetX MNXR100679

10. Aldehyde dehydrogenase (acetaldehyde, NAD), EC 1.2.1.3, 1.2.1.5
   Acetaldehyde + H2O + Nicotinamide adenine dinucleotide → Acetate + 2 H+ + Nicotinamide adenine dinucleotide - reduced  (cytosol)
   Genes: puuC [b1300]
   KEGG R00710; MetaNetX MNXR95749

11. Aldehyde dehydrogenase (acetaldehyde, NADP), EC 1.2.1.-, 1.2.1.4, 1.2.1.5
   Acetaldehyde + H2O + Nicotinamide adenine dinucleotide phosphate → Acetate + 2 H+ + Nicotinamide adenine dinucleotide phosphate - reduced  (cytosol)
   Genes: aldB [b3588]
   KEGG R00711; MetaNetX MNXR95750

12. 2-dehydro-3-deoxy-6-phosphogalactonate aldolase, EC 4.1.2.21, 4.1.2.55
   2-Dehydro-3-deoxy-D-galactonate 6-phosphate ⇌ Glyceraldehyde 3-phosphate + Pyruvate  (cytosol)
   Genes: dgoA [b4477]
   KEGG R01064; MetaNetX MNXR97220

13. Tagatose-bisphosphate aldolase, EC 4.1.2.40
   D-Tagatose 1,6-biphosphate ⇌ Dihydroxyacetone phosphate + Glyceraldehyde 3-phosphate  (cytosol)
   Genes: (gatY [b2096] and gatZ [b2095]) or (kbaZ [b3132] and kbaY [b3137])
   KEGG R01069; MetaNetX MNXR104798

14. L-fuculose 1-phosphate aldolase, EC 4.1.2.17
   L-Fuculose 1-phosphate ⇌ Dihydroxyacetone phosphate + L-Lactaldehyde  (cytosol)
   Genes: ygbL [b2738] or fucA [b2800]
   KEGG R02262; MetaNetX MNXR99470

15. Glycerol-3-phosphate dehydrogenase (NADP), EC 1.1.1.94
   Glycerol 3-phosphate + Nicotinamide adenine dinucleotide phosphate ⇌ Dihydroxyacetone phosphate + H+ + Nicotinamide adenine dinucleotide phosphate - reduced  (cytosol)
   Genes: gpsA [b3608]
   KEGG R00844; MetaNetX MNXR99877

16. Rhamnulose-1-phosphate aldolase, EC 4.1.2.19
   L-Rhamnulose 1-phosphate ⇌ Dihydroxyacetone phosphate + L-Lactaldehyde  (cytosol)
   Genes: rhaD [b3902]
   KEGG R02263; MetaNetX MNXR104043

17. Lactaldehyde dehydrogenase, EC 1.2.1.22
   H2O + L-Lactaldehyde + Nicotinamide adenine dinucleotide → 2 H+ + L-Lactate + Nicotinamide adenine dinucleotide - reduced  (cytosol)
   Genes: aldA [b1415]
   KEGG R01446; MetaNetX MNXR101018

18. Lacaldehyde reductase (S-propane-1,2-diol forming), EC 1.1.1.77
   H+ + L-Lactaldehyde + Nicotinamide adenine dinucleotide - reduced ⇌ (S)-Propane-1,2-diol + Nicotinamide adenine dinucleotide  (cytosol)
   Genes: fucO [b2799]
   KEGG R02258; MetaNetX MNXR95714

19. Methylisocitrate lyase, EC 4.1.3.30
   Methylisocitrate ⇌ Pyruvate + Succinate  (cytosol)
   Genes: prpB [b0331]
   KEGG R00409; MetaNetX MNXR101415

20. Propanoyl-CoA: succinate CoA-transferase, EC 2.8.3.1
   Propanoyl-CoA + Succinate → Propionate (n-C3:0) + Succinyl-CoA  (cytosol)
   Genes: scpC [b2920]
   MetaNetX MNXR103103

21. Acetate-CoA ligase (ADP-forming), EC 6.2.1.13
   ATP + Coenzyme A + Propionate (n-C3:0) → ADP + Phosphate + Propanoyl-CoA  (cytosol)
   Genes: prpE [b0335]
   MetaNetX MNXR95221

22. 2-methylcitrate synthase, EC 2.3.3.5
   H2O + Oxaloacetate + Propanoyl-CoA → 2-Methylcitrate + Coenzyme A + H+  (cytosol)
   Genes: prpC [b0333]
   KEGG R00931; MetaNetX MNXR101417

23. 2-methylcitrate dehydratase, EC 4.2.1.79
   2-Methylcitrate → Cis-2-Methylaconitate + H2O  (cytosol)
   Genes: prpD [b0334]
   KEGG R04424; MetaNetX MNXR101413

24. 2-methylisocitrate dehydratase, EC 4.2.1.99
   Cis-2-Methylaconitate + H2O → Methylisocitrate  (cytosol)
   Genes: acnB [b0118]
   KEGG R04425; MetaNetX MNXR101580

25. Phosphate acetyltransferase, EC 2.3.1.222, 2.3.1.8
   Phosphate + Propanoyl-CoA → Coenzyme A + Propanoyl phosphate  (cytosol)
   Genes: pta [b2297]
   KEGG R00921; MetaNetX MNXR102416

26. Propionate kinase, EC 2.7.2.15
   ADP + Propanoyl phosphate ⇌ ATP + Propionate (n-C3:0)  (cytosol)
   Genes: tdcD [b3115]
   MetaNetX MNXR95897

27. Methylmalonyl-CoA mutase, EC 5.4.99.2
   Succinyl-CoA → (R)-Methylmalonyl-CoA  (cytosol)
   Genes: scpA [b2917]
   KEGG R00833; MetaNetX MNXR101661

28. Methylmalonyl-CoA epimerase, EC 5.1.99.1
   (R)-Methylmalonyl-CoA ⇌ (S)-Methylmalonyl-CoA  (cytosol)
   KEGG R02765; MetaNetX MNXR101657

29. Methylmalonyl-CoA decarboxylase, EC 4.1.1.41, 4.1.1.9
   H+ + (S)-Methylmalonyl-CoA → CO2 + Propanoyl-CoA  (cytosol)
   Genes: scpB [b2919]
   KEGG R00923; MetaNetX MNXR101656

30. 3-(3-hydroxy-phenyl)propionate hydroxylase, EC 1.14.13.127
   3-(3-hydroxy-phenyl)propionate + H+ + Nicotinamide adenine dinucleotide - reduced + O2 → 3-(2,3-Dihydroxyphenyl)propanoate + H2O + Nicotinamide adenine dinucleotide  (cytosol)
   Genes: mhpA [b0347]
   KEGG R06786; MetaNetX MNXR94903

31. 2,3-dihydroxypheylpropionate 1,2-dioxygenase, EC 1.13.11.16
   3-(2,3-Dihydroxyphenyl)propanoate + O2 → H+ + 2-Hydroxy-6-oxonona-2,4-diene-1,9-dioate  (cytosol)
   Genes: mhpB [b0348]
   KEGG R04376; MetaNetX MNXR100695

32. 2-hydroxy-6-ketonona-2,4-dienedioic acid hydrolase, EC 3.7.1.14
   H2O + 2-Hydroxy-6-oxonona-2,4-diene-1,9-dioate → H+ + 2-Oxopent-4-enoate + Succinate  (cytosol)
   Genes: mhpC [b0349]
   KEGG R02603; MetaNetX MNXR100654

33. Arabinose-5-phosphate isomerase, EC 5.3.1.13
   D-Ribulose 5-phosphate ⇌ D-Arabinose 5-phosphate  (cytosol)
   Genes: gutQ [b2708] or kdsD [b3197]
   KEGG R01530; MetaNetX MNXR95132

34. Alpha-amylase
   1,4-alpha-D-glucan → Maltohexaose  (cytosol)
   Genes: amyA [b1927]
   MetaNetX MNXR95153

35. Amylomaltase (maltohexaose), EC 2.4.1.25
   Maltose + Maltohexaose → D-Glucose + Maltoheptaose  (cytosol)
   Genes: malQ [b3416]
   MetaNetX MNXR95803

36. D-glucose O-acetyltransferase, EC 2.3.1.79
   Acetyl-CoA + D-Glucose ⇌ 6-Acetyl-D-glucose + Coenzyme A  (cytosol)
   Genes: maa [b0459]
   MetaNetX MNXR100176

37. Xylose isomerase, EC 5.3.1.5
   D-Glucose ⇌ D-Fructose  (cytosol)
   Genes: xylA [b3565]
   KEGG R00307; MetaNetX MNXR105254

38. Hexokinase (D-fructose:ATP), EC 2.7.1.1, 2.7.1.4
   ATP + D-Fructose → ADP + D-Fructose 6-phosphate + H+  (cytosol)
   Genes: mak [b0394]
   KEGG R00867; MetaNetX MNXR100614

39. Allulose 6-phosphate epimerase, EC 5.1.3.-
   Allulose 6-phosphate ⇌ D-Fructose 6-phosphate  (cytosol)
   Genes: alsE [b4085]
   KEGG R09031; MetaNetX MNXR95774

40. D-fructose 6-phosphate phosphatase
   D-Fructose 6-phosphate + H2O → D-Fructose + Phosphate  (cytosol)
   Genes: ybiV [b0822]
   MetaNetX MNXR99077

41. Mannitol-1-phosphate 5-dehydrogenase, EC 1.1.1.17
   D-Mannitol 1-phosphate + Nicotinamide adenine dinucleotide ⇌ D-Fructose 6-phosphate + H+ + Nicotinamide adenine dinucleotide - reduced  (cytosol)
   Genes: mtlD [b3600]
   KEGG R02703; MetaNetX MNXR101311

42. Mannose-6-phosphate isomerase, EC 5.3.1.8
   D-Mannose 6-phosphate ⇌ D-Fructose 6-phosphate  (cytosol)
   Genes: manA [b1613]
   KEGG R01819; MetaNetX MNXR101382

43. Sorbitol-6-phosphate dehydrogenase, EC 1.1.1.140
   Nicotinamide adenine dinucleotide + D-Sorbitol 6-phosphate ⇌ D-Fructose 6-phosphate + H+ + Nicotinamide adenine dinucleotide - reduced  (cytosol)
   Genes: srlD [b2705]
   KEGG R05607; MetaNetX MNXR104285

44. Maltodextrin glucosidase (maltoheptaose), EC 3.2.1.20
   H2O + Maltoheptaose → D-Glucose + Maltohexaose  (cytosol)
   Genes: malZ [b0403]
   MetaNetX MNXR101623

45. Maltodextrin glucosidase (maltohexaose), EC 3.2.1.20
   H2O + Maltohexaose → D-Glucose + Maltopentaose  (cytosol)
   Genes: malZ [b0403]
   MetaNetX MNXR101622

46. Amylomaltase (maltopentaose), EC 2.4.1.25
   Maltose + Maltopentaose → D-Glucose + Maltohexaose  (cytosol)
   Genes: malQ [b3416]
   MetaNetX MNXR95802

47. Maltodextrin phosphorylase (maltohexaose), EC 2.4.1.1
   Maltohexaose + Phosphate ⇌ D-Glucose 1-phosphate + Maltopentaose  (cytosol)
   Genes: malP [b3417]
   MetaNetX MNXR101633

48. Maltodextrin phosphorylase (maltopentaose), EC 2.4.1.1
   Maltopentaose + Phosphate ⇌ D-Glucose 1-phosphate + Maltotetraose  (cytosol)
   Genes: malP [b3417]
   MetaNetX MNXR101632

49. Maltodextrin phosphorylase (maltoheptaose), EC 2.4.1.1
   Maltoheptaose + Phosphate ⇌ D-Glucose 1-phosphate + Maltohexaose  (cytosol)
   Genes: malP [b3417]
   MetaNetX MNXR101634

50. Phosphoglucomutase, EC 5.4.2.2, 5.4.2.5, 5.4.2.8
   D-Glucose 1-phosphate ⇌ D-Glucose 6-phosphate  (cytosol)
   Genes: pgm [b0688] or yqaB [b2690]
   KEGG R08639; MetaNetX MNXR102548

51. Fructoselysine phosphate deglycase
   Fructoselysine Phosphate + H2O ⇌ D-Glucose 6-phosphate + L-Lysine  (cytosol)
   Genes: frlB [b3371]
   MetaNetX MNXR99653

52. Alpha,alpha-trehalose-phosphate synthase (UDP-forming), EC 2.4.1.15
   D-Glucose 6-phosphate + UDPglucose → H+ + Alpha,alpha'-Trehalose 6-phosphate + UDP  (cytosol)
   Genes: otsA [b1896]
   KEGG R00836, R06043; MetaNetX MNXR104927

53. Trehalose-6-phosphate hydrolase, EC 3.2.1.122, 3.2.1.93
   H2O + Alpha,alpha'-Trehalose 6-phosphate → D-Glucose 6-phosphate + D-Glucose  (cytosol)
   Genes: treC [b4239]
   KEGG R00837, R06113; MetaNetX MNXR104925

54. Trehalose-phosphatase, EC 3.1.3.12
   H2O + Alpha,alpha'-Trehalose 6-phosphate → Phosphate + Trehalose  (cytosol)
   Genes: otsB [b1897]
   KEGG R02778, R06228; MetaNetX MNXR104926

55. Alpha,alpha-trehalase, EC 3.2.1.28
   H2O + Trehalose → 2 D-Glucose  (cytosol)
   Genes: treF [b3519]
   KEGG R00010, R06103; MetaNetX MNXR95163

56. UDPglucose--hexose-1-phosphate uridylyltransferase, EC 2.7.7.12
   Alpha-D-Galactose 1-phosphate + UDPglucose ⇌ D-Glucose 1-phosphate + UDPgalactose  (cytosol)
   Genes: galT [b0758]
   KEGG R00955; MetaNetX MNXR105090

57. UDPglucose 4-epimerase, EC 5.1.3.2
   UDPglucose ⇌ UDPgalactose  (cytosol)
   Genes: galE [b0759]
   KEGG R00291; MetaNetX MNXR105057

58. Amylomaltase (maltotetraose), EC 2.4.1.25
   Maltose + Maltotetraose → D-Glucose + Maltopentaose  (cytosol)
   Genes: malQ [b3416]
   MetaNetX MNXR95801

59. Maltodextrin glucosidase (maltopentaose), EC 3.2.1.20, 3.2.1.74
   H2O + Maltopentaose → D-Glucose + Maltotetraose  (cytosol)
   Genes: malZ [b0403]
   MetaNetX MNXR101621

60. Maltodextrin glucosidase (maltotetraose)
   H2O + Maltotetraose → D-Glucose + Maltotriose  (cytosol)
   Genes: malZ [b0403]
   MetaNetX MNXR101620

61. Amylomaltase (maltotriose), EC 2.4.1.25
   Maltose + Maltotriose → D-Glucose + Maltotetraose  (cytosol)
   Genes: malQ [b3416]
   MetaNetX MNXR95800

62. Maltodextrin glucosidase (maltotriose), EC 3.2.1.20
   H2O + Maltotriose → D-Glucose + Maltose  (cytosol)
   Genes: malZ [b0403]
   MetaNetX MNXR101619

63. Maltose O-acetyltransferase, EC 2.3.1.79
   Acetyl-CoA + Maltose ⇌ Acetyl-maltose + Coenzyme A  (cytosol)
   Genes: maa [b0459]
   KEGG R01556, R06251; MetaNetX MNXR101351

64. Alpha-amylase (periplasm)
   1,4-alpha-D-glucan → Maltohexaose  (periplasm)
   Genes: malS [b3571]
   MetaNetX MNXR95153

65. Arbutin 6-phosphate glucohydrolase, EC 3.2.1.86
   Arbutin 6-phosphate + H2O → D-Glucose 6-phosphate + Hydroquinone  (cytosol)
   Genes: bglA [b2901]
   MetaNetX MNXR95165

66. Acetyl-CoA:acetoacetyl-CoA transferase, EC 2.8.3.8, 2.8.3.9
   Acetoacetate + Acetyl-CoA → Acetoacetyl-CoA + Acetate  (cytosol)
   Genes: atoA [b2222] and atoD [b2221]
   KEGG R01359; MetaNetX MNXR95193

67. N-acetylmuramate 6-phosphate hydrolase, EC 4.2.1.126
   N-acetylmuramate 6-phosphate + H2O → N-Acetyl-D-glucosamine 6-phosphate + D-Lactate  (cytosol)
   KEGG R08555; MetaNetX MNXR95273

68. N-acetylglucosamine-6-phosphate deacetylase, EC 3.5.1.25
   N-Acetyl-D-glucosamine 6-phosphate + H2O → Acetate + D-Glucosamine 6-phosphate  (cytosol)
   Genes: nagA [b0677]
   KEGG R02059; MetaNetX MNXR95528

69. Glucosamine-6-phosphate deaminase, EC 3.5.99.6
   D-Glucosamine 6-phosphate + H2O → D-Fructose 6-phosphate + Ammonium  (cytosol)
   Genes: nagB [b0678]
   KEGG R00765; MetaNetX MNXR99905

70. N-acetylmannosamine 6-phosphate epimerase, EC 5.1.3.9
   N-Acetyl-D-mannosamine 6-phosphate ⇌ N-Acetyl-D-glucosamine 6-phosphate  (cytosol)
   Genes: nanE [b3223]
   KEGG R02087; MetaNetX MNXR95804

71. N-Acetylneuraminate lyase, EC 4.1.3.3
   N-Acetylneuraminate → N-Acetyl-D-mannosamine + Pyruvate  (cytosol)
   Genes: nanA [b3225]
   KEGG R01811; MetaNetX MNXR95296

72. N-acetyl-D-mannosamine kinase, EC 2.7.1.60
   N-Acetyl-D-mannosamine + ATP → N-Acetyl-D-mannosamine 6-phosphate + ADP + H+  (cytosol)
   Genes: nanK [b3222]
   KEGG R02705; MetaNetX MNXR95805

73. Adenosine hydrolase, EC 3.2.2.1, 3.2.2.7, 3.2.2.8
   Adenosine + H2O → Adenine + D-Ribose  (cytosol)
   Genes: rihC [b0030]
   KEGG R01245; MetaNetX MNXR95459

74. Ribokinase, EC 2.7.1.15
   ATP + D-Ribose → ADP + H+ + Alpha-D-Ribose 5-phosphate  (cytosol)
   Genes: rbsK [b3752]
   MetaNetX MNXR103431

75. Phosphopentomutase, EC 5.4.2.-, 5.4.2.2, 5.4.2.7
   Alpha-D-Ribose 1-phosphate ⇌ Alpha-D-Ribose 5-phosphate  (cytosol)
   Genes: deoB [b4383] or yhfW [b3380]
   MetaNetX MNXR103115

76. Ribose 5-phosphate phosphatase
   H2O + Alpha-D-Ribose 5-phosphate → Phosphate + D-Ribose  (cytosol)
   Genes: ybiV [b0822]
   MetaNetX MNXR103410

77. Alcohol dehydrogenase (glycerol), EC 1.1.1.21, 1.1.1.72
   D-Glyceraldehyde + H+ + Nicotinamide adenine dinucleotide - reduced ⇌ Glycerol + Nicotinamide adenine dinucleotide  (cytosol)
   Genes: frmA [b0356]
   KEGG R01036; MetaNetX MNXR95709

78. Glycerol dehydrogenase, EC 1.1.1.6
   Glycerol + Nicotinamide adenine dinucleotide → Dihydroxyacetone + H+ + Nicotinamide adenine dinucleotide - reduced  (cytosol)
   Genes: gldA [b3945]
   KEGG R01034; MetaNetX MNXR100326

79. Dihydroxyacetone phosphotransferase, EC 2.7.1.121
   Dihydroxyacetone + Phosphoenolpyruvate → Dihydroxyacetone phosphate + Pyruvate  (cytosol)
   Genes: ptsI [b2416] and dhaM [b1198] and dhaL [b1199] and ptsH [b2415] and dhaK [b1200]
   KEGG R01012; MetaNetX MNXR97364

80. Glycerol kinase, EC 2.7.1.30
   ATP + Glycerol → ADP + Glycerol 3-phosphate + H+  (cytosol)
   Genes: glpK [b3926]
   KEGG R00847; MetaNetX MNXR100348

81. Glycerol-3-phosphatase, EC 3.1.3.21
   Glycerol 3-phosphate + H2O → Glycerol + Phosphate  (cytosol)
   Genes: ybiV [b0822]
   KEGG R00841; MetaNetX MNXR99894

82. Aldehyde dehydrogenase (phenylacetaldehyde, NAD), EC 1.2.1.39, 1.2.1.5
   H2O + Nicotinamide adenine dinucleotide + Phenylacetaldehyde → 2 H+ + Nicotinamide adenine dinucleotide - reduced + Phenylacetic acid  (cytosol)
   Genes: feaB [b1385]
   KEGG R02536; MetaNetX MNXR95743

83. Phenylacetate-CoA ligase, EC 6.2.1.30
   ATP + Coenzyme A + Phenylacetic acid → AMP + Phenylacetyl-CoA + Diphosphate  (cytosol)
   Genes: paaK [b1398]
   KEGG R02539; MetaNetX MNXR102315

84. Aldehyde dehydrogenase (propanal, NADP)
   H2O + Nicotinamide adenine dinucleotide phosphate + Propanal → 2 H+ + Nicotinamide adenine dinucleotide phosphate - reduced + Propionate (n-C3:0)  (cytosol)
   Genes: aldB [b3588]
   MetaNetX MNXR95754

85. Aldehyde dehydrogenase (butanal, NAD)
   Butanal + H2O + Nicotinamide adenine dinucleotide → Butyrate (n-C4:0) + 2 H+ + Nicotinamide adenine dinucleotide - reduced  (cytosol)
   MetaNetX MNXR95755

86. Acetyl-CoA:butyrate-CoA transferase, EC 2.8.3.8
   Acetyl-CoA + Butyrate (n-C4:0) → Acetate + Butanoyl-CoA  (cytosol)
   Genes: atoD [b2221] and atoA [b2222]
   MetaNetX MNXR96217

87. Allose kinase, EC 2.7.1.55
   D-Allose + ATP → ADP + D-Allose 6-phosphate + H+  (cytosol)
   Genes: alsK [b4084]
   KEGG R03576; MetaNetX MNXR95765

88. Allose 6-phosphate isomerase, EC 5.3.1.6
   D-Allose 6-phosphate ⇌ Allulose 6-phosphate  (cytosol)
   Genes: rpiB [b4090]
   KEGG R09030; MetaNetX MNXR95766

89. Allantoate amidohydrolase, EC 3.5.3.9
   Allantoate + 2 H2O + 2 H+ → CO2 + 2 Ammonium + (-)-Ureidoglycolate  (cytosol)
   Genes: allC [b0516]
   MetaNetX MNXR95768

90. Ureidoglycolate dehydrogenase, EC 1.1.1.154, 1.1.1.350
   Nicotinamide adenine dinucleotide + (-)-Ureidoglycolate → H+ + Nicotinamide adenine dinucleotide - reduced + Oxalureate  (cytosol)
   Genes: allD [b0517]
   KEGG R02935; MetaNetX MNXR105152

91. Altronate hydrolase, EC 4.2.1.7
   D-Altronate → 2-Dehydro-3-deoxy-D-gluconate + H2O  (cytosol)
   Genes: uxaA [b3091]
   KEGG R01540; MetaNetX MNXR95791

92. 2-dehydro-3-deoxygluconokinase, EC 2.7.1.178, 2.7.1.45
   2-Dehydro-3-deoxy-D-gluconate + ATP → 2-Dehydro-3-deoxy-D-gluconate 6-phosphate + ADP + H+  (cytosol)
   Genes: kdgK [b3526]
   KEGG R01541; MetaNetX MNXR97216

93. L-arabinose isomerase, EC 5.3.1.4, 5.3.1.5
   L-Arabinose ⇌ L-Ribulose  (cytosol)
   Genes: araA [b0062]
   MetaNetX MNXR95922

94. L-ribulokinase (L-ribulose), EC 2.7.1.16
   ATP + L-Ribulose → ADP + H+ + L-Ribulose 5-phosphate  (cytosol)
   Genes: araB [b0063]
   KEGG R02439; MetaNetX MNXR103433

95. L-ribulose-phosphate 4-epimerase, EC 5.1.3.4
   L-Ribulose 5-phosphate ⇌ D-Xylulose 5-phosphate  (cytosol)
   Genes: ulaF [b4198] or araD [b0061] or sgbE [b3583]
   KEGG R05850; MetaNetX MNXR103434

96. L-ascorbate 6-phosphate lactonase, EC 3.1.1.-
   L-ascorbate-6-phosphate + H2O → 3-keto-L-gulonate-6-phosphate + H+  (cytosol)
   Genes: ulaG [b4192]
   KEGG R07677; MetaNetX MNXR96045

97. 3-keto-L-gulonate 6-phosphate decarboxylase, EC 4.1.1.85
   3-keto-L-gulonate-6-phosphate + H+ → CO2 + L-Xylulose 5-phosphate  (cytosol)
   Genes: ulaD [b4196] or sgbH [b3581]
   KEGG R07125; MetaNetX MNXR100935

98. L-xylulose 5-phosphate 3-epimerase, EC 5.-.-.-, 5.1.3.22
   L-Xylulose 5-phosphate → L-Ribulose 5-phosphate  (cytosol)
   Genes: ulaE [b4197]
   KEGG R03244; MetaNetX MNXR105224

99. Cinnamate dioxygenase, EC 1.14.12.19
   Trans-Cinnamate + H+ + Nicotinamide adenine dinucleotide - reduced + O2 → Cis-3-(3-carboxyethenyl)-3,5-cyclohexadiene-1,2-diol + Nicotinamide adenine dinucleotide  (cytosol)
   Genes: hcaE [b2538] and hcaC [b2540] and hcaF [b2539] and hcaD [b2542]
   KEGG R06783; MetaNetX MNXR96722

100. 2,3-dihydroxycinnamate dehydrogenase, EC 1.3.1.87
   Cis-3-(3-carboxyethenyl)-3,5-cyclohexadiene-1,2-diol + Nicotinamide adenine dinucleotide → 2,3-dihydroxicinnamic acid + H+ + Nicotinamide adenine dinucleotide - reduced  (cytosol)
   Genes: hcaB [b2541]
   KEGG R06785; MetaNetX MNXR97378

101. Cytidine hydrolase, EC 3.2.2.3, 3.2.2.8
   Cytidine + H2O → Cytosine + D-Ribose  (cytosol)
   Genes: rihC [b0030] or rihA [b0651] or rihB [b2162]
   KEGG R02137; MetaNetX MNXR97040

102. 2,3-diaminopropionate amonnia lyase, EC 4.3.1.15
   2,3-diaminopropionate + H2O → 2 Ammonium + Pyruvate  (cytosol)
   Genes: ygeX [b2871]
   KEGG R00195; MetaNetX MNXR97138

103. 2,5-diketo-D-gluconate reductase
   2,5-diketo-D-gluconate + H+ + Nicotinamide adenine dinucleotide phosphate - reduced → 2-Dehydro-L-gulonate + Nicotinamide adenine dinucleotide phosphate  (cytosol)
   Genes: dkgA [b3012] or dkgB [b0207]
   MetaNetX MNXR97489

104. 2-dehydro-L-gulonate reductase (NADH)
   2-Dehydro-L-gulonate + H+ + Nicotinamide adenine dinucleotide - reduced → L-Idonate + Nicotinamide adenine dinucleotide  (cytosol)
   Genes: ghrB [b3553]
   MetaNetX MNXR94787

105. L-idonate 5-dehydrogenase, EC 1.1.1.264, 1.1.1.366
   5-Dehydro-D-gluconate + H+ + Nicotinamide adenine dinucleotide - reduced ⇌ L-Idonate + Nicotinamide adenine dinucleotide  (cytosol)
   Genes: idnD [b4267]
   KEGG R05683; MetaNetX MNXR100801

106. 2-dehydro-L-gulonate reductase (NADPH)
   2-Dehydro-L-gulonate + H+ + Nicotinamide adenine dinucleotide phosphate - reduced → L-Idonate + Nicotinamide adenine dinucleotide phosphate  (cytosol)
   Genes: ghrB [b3553]
   MetaNetX MNXR94788

107. 2,5-diketo-D-gluconate reductase (NADH)
   2,5-diketo-D-gluconate + H+ + Nicotinamide adenine dinucleotide - reduced → 5-Dehydro-D-gluconate + Nicotinamide adenine dinucleotide  (cytosol)
   Genes: ghrB [b3553]
   MetaNetX MNXR97490

108. L-indonate 5-dehydrogenase (NADP), EC 1.1.1.264
   5-Dehydro-D-gluconate + H+ + Nicotinamide adenine dinucleotide phosphate - reduced → L-Idonate + Nicotinamide adenine dinucleotide phosphate  (cytosol)
   Genes: idnD [b4267]
   KEGG R05684; MetaNetX MNXR100802

109. 2,5-diketo-D-gluconate reductase (NADPH), EC 1.1.1.-, 1.1.1.215
   2,5-diketo-D-gluconate + H+ + Nicotinamide adenine dinucleotide phosphate - reduced → 5-Dehydro-D-gluconate + Nicotinamide adenine dinucleotide phosphate  (cytosol)
   Genes: ghrB [b3553]
   KEGG R08879; MetaNetX MNXR97491

110. 2,3 dioxo-L-gulonate reductase, EC 1.1.1.130
   2,3-Dioxo-L-gulonate + H+ + Nicotinamide adenine dinucleotide - reduced → 3-Dehydro-L-gulonate + Nicotinamide adenine dinucleotide  (cytosol)
   Genes: yiaK [b3575]
   KEGG R02637; MetaNetX MNXR97688

111. 3-keto-L-gulonate kinase, EC 2.7.1.53
   3-Dehydro-L-gulonate + ATP → 3-keto-L-gulonate-6-phosphate + ADP + H+  (cytosol)
   Genes: lyxK [b3580]
   KEGG R07127; MetaNetX MNXR94909

112. L-fucose isomerase, EC 5.3.1.3
   L-Fucose ⇌ L-fuculose  (cytosol)
   Genes: fucI [b2802]
   MetaNetX MNXR99468

113. L-fuculokinase, EC 2.7.1.51
   ATP + L-fuculose → ADP + L-Fuculose 1-phosphate + H+  (cytosol)
   Genes: fucK [b2803]
   KEGG R03241; MetaNetX MNXR99469

114. Beta-fructofuranosidase, EC 3.2.1.26
   H2O + Sucrose 6-phosphate → D-Fructose + D-Glucose 6-phosphate  (cytosol)
   KEGG R03921; MetaNetX MNXR99590

115. Fructose-1-phosphate kinase, EC 2.7.1.56
   ATP + D-Fructose 1-phosphate → ADP + D-Fructose 1,6-bisphosphate + H+  (cytosol)
   Genes: fruK [b2168]
   MetaNetX MNXR99652

116. Fructoselysine 3-epimerase
   Psicoselysine ⇌ Fructoselysine  (cytosol)
   Genes: frlC [b4474]
   MetaNetX MNXR99654

117. Fructoselysine Kinase
   ATP + Fructoselysine → ADP + Fructoselysine Phosphate + H+  (cytosol)
   Genes: frlD [b3374]
   MetaNetX MNXR99655

118. Glycerol 2-phosphate phosphatase (periplasmic), EC 3.1.3.19
   Glycerol 2-phosphate + H2O → Glycerol + Phosphate  (periplasm)
   Genes: aphA [b4055]
   KEGG R01043; MetaNetX MNXR99852

119. Galactarate dehydratase, EC 4.2.1.42
   D-Galactarate → 5-Dehydro-4-deoxy-D-glucarate + H2O  (cytosol)
   Genes: garD [b3128]
   KEGG R05608; MetaNetX MNXR99955

120. 5-dehydro-4-deoxyglucarate aldolase, EC 4.1.2.20
   5-Dehydro-4-deoxy-D-glucarate → 2-Hydroxy-3-oxopropanoate + Pyruvate  (cytosol)
   Genes: garL [b3126]
   KEGG R02754; MetaNetX MNXR100219

121. Hydroxypyruvate isomerase, EC 5.3.1.22
   Hydroxypyruvate ⇌ 2-Hydroxy-3-oxopropanoate  (cytosol)
   Genes: hyi [b0508]
   KEGG R01394; MetaNetX MNXR100692

122. Tartronate semialdehyde reductase, EC 1.1.1.-, 1.1.1.60
   2-Hydroxy-3-oxopropanoate + H+ + Nicotinamide adenine dinucleotide - reduced ⇌ (R)-Glycerate + Nicotinamide adenine dinucleotide  (cytosol)
   Genes: garR [b3125] or glxR [b0509]
   KEGG R01745; MetaNetX MNXR100682

123. L-galactonate oxidoreductase, EC 1.1.1.
   L-Galactonate + Nicotinamide adenine dinucleotide → H+ + Nicotinamide adenine dinucleotide - reduced + D-Tagaturonate  (cytosol)
   Genes: lgoD [b4358]
   MetaNetX MNXR99956

124. Glucuronate isomerase (D-galacturonate), EC 5.3.1.12
   D-Galacturonate ⇌ D-Tagaturonate  (cytosol)
   Genes: uxaC [b3092]
   KEGG R01983; MetaNetX MNXR100469

125. Tagaturonate reductase, EC 1.1.1.58
   D-Altronate + Nicotinamide adenine dinucleotide ⇌ H+ + Nicotinamide adenine dinucleotide - reduced + D-Tagaturonate  (cytosol)
   Genes: uxaB [b1521]
   KEGG R02555; MetaNetX MNXR104710

126. Galactonate dehydratase, EC 4.2.1.140, 4.2.1.6
   D-Galactonate → 2-Dehydro-3-deoxy-D-galactonate + H2O  (cytosol)
   Genes: dgoD [b4478]
   KEGG R03033; MetaNetX MNXR99957

127. 2-dehydro-3-deoxygalactonokinase, EC 2.7.1.178, 2.7.1.58
   2-Dehydro-3-deoxy-D-galactonate + ATP → 2-Dehydro-3-deoxy-D-galactonate 6-phosphate + ADP + H+  (cytosol)
   Genes: dgoK [b3693]
   KEGG R03387; MetaNetX MNXR97213

128. Aldose-1-epimerase, EC 5.1.3.3
   Beta D-Galactose → D-Galactose  (periplasm)
   Genes: galM [b0756]
   MetaNetX MNXR99987

129. A-galactosidase (melibiose), EC 3.2.1.20, 3.2.1.22
   H2O + Melibiose → D-Galactose + D-Glucose  (cytosol)
   Genes: melA [b4119]
   KEGG R01101, R06091; MetaNetX MNXR97317

130. Galactokinase, EC 2.7.1.6
   ATP + D-Galactose ⇌ ADP + Alpha-D-Galactose 1-phosphate + H+  (cytosol)
   Genes: wcaK [b2045] or galK [b0757]
   KEGG R01092; MetaNetX MNXR99985

131. Glucarate dehydratase, EC 4.2.1.40
   D-Glucarate → 5-Dehydro-4-deoxy-D-glucarate + H2O  (cytosol)
   Genes: gudD [b2787] or gudX [b2788]
   KEGG R02752; MetaNetX MNXR100220

132. Galactitol-1-phosphate dehydrogenase, EC 1.1.1.251
   Galactitol 1-phosphate + Nicotinamide adenine dinucleotide ⇌ H+ + Nicotinamide adenine dinucleotide - reduced + D-Tagatose 6-phosphate  (cytosol)
   Genes: gatD [b2091]
   KEGG R05571; MetaNetX MNXR100275

133. Phosphofructokinase, EC 2.7.1.11, 2.7.1.144, 2.7.1.56
   ATP + D-Tagatose 6-phosphate → ADP + H+ + D-Tagatose 1,6-biphosphate  (cytosol)
   Genes: pfkA [b3916]
   KEGG R03236; MetaNetX MNXR102509

134. Glucuronate isomerase (D-glucuronate), EC 5.3.1.12
   D-Glucuronate ⇌ D-Fructuronate  (cytosol)
   Genes: uxaC [b3092]
   KEGG R01482; MetaNetX MNXR100468

135. Mannonate oxidoreductase, EC 1.1.1.57
   D-Mannonate + Nicotinamide adenine dinucleotide ⇌ D-Fructuronate + H+ + Nicotinamide adenine dinucleotide - reduced  (cytosol)
   Genes: uxuB [b4323]
   KEGG R02454; MetaNetX MNXR101389

136. Hydroxypyruvate reductase (NADH), EC 1.1.1.26, 1.1.1.29, 1.1.1.81
   H+ + Hydroxypyruvate + Nicotinamide adenine dinucleotide - reduced → (R)-Glycerate + Nicotinamide adenine dinucleotide  (cytosol)
   Genes: ghrA [b1033] or ghrB [b3553]
   KEGG R01388; MetaNetX MNXR100325

137. Hydroxypyruvate reductase (NADPH), EC 1.1.1.-, 1.1.1.79, 1.1.1.81
   H+ + Hydroxypyruvate + Nicotinamide adenine dinucleotide phosphate - reduced → (R)-Glycerate + Nicotinamide adenine dinucleotide phosphate  (cytosol)
   Genes: ghrB [b3553] or ghrA [b1033]
   KEGG R01392; MetaNetX MNXR100336

138. Acetyl-CoA:hexanoate-CoA transferase, EC 2.8.3.8
   Acetyl-CoA + Hexanoate (n-C6:0) → Acetate + Hexanoyl-CoA (n-C6:0CoA)  (cytosol)
   Genes: atoA [b2222] and atoD [b2221]
   MetaNetX MNXR100751

139. B-galactosidase, EC 3.2.1.108, 3.2.1.23
   H2O + Lactose → D-Galactose + D-Glucose  (cytosol)
   Genes: lacZ [b0344]
   KEGG R01100, R06114; MetaNetX MNXR101000

140. B-galactosidase, EC 3.2.1.108, 3.2.1.23
   H2O + Lactose → D-Galactose + D-Glucose  (periplasm)
   Genes: bglX [b2132]
   KEGG R01100, R06114; MetaNetX MNXR101000

141. Lyxose isomerase, EC 5.3.1.-
   L-Lyxose → L-Xylulose  (cytosol)
   Genes: rhaA [b3903]
   KEGG R01906; MetaNetX MNXR101270

142. L-xylulokinase, EC 2.7.1.53
   ATP + L-Xylulose → ADP + H+ + L-Xylulose 5-phosphate  (cytosol)
   Genes: araB [b0063] or lyxK [b3580]
   KEGG R01901; MetaNetX MNXR105256

143. Malate decarboxylating oxidoreductase (decarboxylating), EC 1.1.1.83
   D-Malate + Nicotinamide adenine dinucleotide → CO2 + Nicotinamide adenine dinucleotide - reduced + Pyruvate  (cytosol)
   Genes: dmlA [b1800]
   KEGG R00215; MetaNetX MNXR101339

144. 2-O-alpha-mannosyl-6-phosphate-D-glycerate hydrolase, EC 3.2.1.170
   H2O + 2(alpha-D-Mannosyl-6-phosphate)-D-glycerate → (R)-Glycerate + D-Mannose 6-phosphate  (cytosol)
   Genes: mngB [b0732]
   KEGG R09645; MetaNetX MNXR101397

145. Mannose 6-phosphate phosphatase
   H2O + D-Mannose 6-phosphate → D-Mannose + Phosphate  (cytosol)
   Genes: ybiV [b0822]
   MetaNetX MNXR101671

146. Hexokinase (D-mannose:ATP), EC 2.7.1.1, 2.7.1.7
   ATP + D-Mannose → ADP + H+ + D-Mannose 6-phosphate  (cytosol)
   KEGG R01326; MetaNetX MNXR95795

147. Phosphomannomutase, EC 5.4.2.8
   D-Mannose 1-phosphate ⇌ D-Mannose 6-phosphate  (cytosol)
   Genes: cpsG [b2048]
   KEGG R01818; MetaNetX MNXR101729

148. D-mannonate hydrolyase, EC 4.2.1.8
   D-Mannonate → 2-Dehydro-3-deoxy-D-gluconate + H2O  (cytosol)
   Genes: uxuA [b4322]
   KEGG R05606; MetaNetX MNXR101679

149. 2-Oxobutanoate formate lyase, EC 2.3.1.-, 2.3.1.54
   2-Oxobutanoate + Coenzyme A → Formate + Propanoyl-CoA  (cytosol)
   Genes: (grcA [b2579] and pflA [b0902] and pflB [b0903]) or (tdcE [b3114] and pflA [b0902]) or (pflB [b0903] and pflA [b0902])
   KEGG R06987; MetaNetX MNXR102135

150. Phosphoglycolate phosphatase, EC 3.1.3.18
   2-Phosphoglycolate + H2O → Glycolate + Phosphate  (cytosol)
   Genes: gph [b3385]
   KEGG R01334; MetaNetX MNXR102543

151. Glycolate oxidase
   Glycolate + Ubiquinone-8 → Glyoxylate + Ubiquinol-8  (cytosol)
   Genes: glcD [b2979] and glcF [b4467] and glcE [b4468]
   MetaNetX MNXR100339

152. Glycolate oxidase
   Glycolate + Menaquinone 8 → Glyoxylate + Menaquinol 8  (cytosol)
   Genes: glcF [b4467] and glcE [b4468] and glcD [b2979]
   MetaNetX MNXR100340

153. Glycolate oxidase
   2-Demethylmenaquinone 8 + Glycolate → 2-Demethylmenaquinol 8 + Glyoxylate  (cytosol)
   Genes: glcD [b2979] and glcE [b4468] and glcF [b4467]
   MetaNetX MNXR100341

154. Phytase (periplasm)
   6 H2O + Myo-Inositol hexakisphosphate → Myo-Inositol + 6 Phosphate  (periplasm)
   Genes: appA [b0980]
   MetaNetX MNXR102659

155. Phosphopentomutase 2 (deoxyribose), EC 5.4.2.7
   2-Deoxy-D-ribose 1-phosphate ⇌ 2-Deoxy-D-ribose 5-phosphate  (cytosol)
   Genes: deoB [b4383]
   KEGG R02749; MetaNetX MNXR103116

156. Deoxyribose-phosphate aldolase, EC 4.1.2.4
   2-Deoxy-D-ribose 5-phosphate → Acetaldehyde + Glyceraldehyde 3-phosphate  (cytosol)
   Genes: deoC [b4381]
   KEGG R01066; MetaNetX MNXR97787

157. Phenylpropanoate Dioxygenase, EC 1.14.12.19
   H+ + Nicotinamide adenine dinucleotide - reduced + O2 + Phenylpropanoate → Cis-3-(3-carboxyethyl)-3,5-cyclohexadiene-1,2-diol + Nicotinamide adenine dinucleotide  (cytosol)
   Genes: hcaE [b2538] and hcaC [b2540] and hcaD [b2542] and hcaF [b2539]
   MetaNetX MNXR103134

158. 2,3-dihydroxyphenylpropionate dehydrogenase, EC 1.3.1.87
   Cis-3-(3-carboxyethyl)-3,5-cyclohexadiene-1,2-diol + Nicotinamide adenine dinucleotide → 3-(2,3-Dihydroxyphenyl)propanoate + H+ + Nicotinamide adenine dinucleotide - reduced  (cytosol)
   Genes: hcaB [b2541]
   MetaNetX MNXR97434

159. Ribose 1-phosphokinase
   ATP + Alpha-D-Ribose 1-phosphate → ADP + H+ + D-Ribose 1,5-bisphosphate  (cytosol)
   MetaNetX MNXR103408

160. Ribose-1,5-bisphosphokinase, EC 2.7.4.23
   ATP + D-Ribose 1,5-bisphosphate → ADP + 5-Phospho-alpha-D-ribose 1-diphosphate  (cytosol)
   Genes: phnN [b4094]
   KEGG R06836; MetaNetX MNXR103407

161. Ribose 5-phosphate phosphatase
   H2O + Alpha-D-Ribose 5-phosphate → Phosphate + D-Ribose  (periplasm)
   Genes: aphA [b4055]
   MetaNetX MNXR103410

162. L-rhamnose isomerase, EC 5.3.1.14
   L-Rhamnose ⇌ L-Rhamnulose  (cytosol)
   Genes: rhaA [b3903]
   KEGG R02437; MetaNetX MNXR104038

163. Rhamnulokinase, EC 2.7.1.5
   ATP + L-Rhamnulose → ADP + H+ + L-Rhamnulose 1-phosphate  (cytosol)
   Genes: rhaB [b3904]
   KEGG R03014; MetaNetX MNXR104039

164. L(+)-tartrate dehydratase, EC 4.2.1.32
   L-tartrate → H2O + Oxaloacetate  (cytosol)
   Genes: ttdB [b3062] and ttdA [b3061]
   KEGG R00339; MetaNetX MNXR104718

165. Taurine dioxygenase, EC 1.14.11.17
   2-Oxoglutarate + O2 + Taurine → Aminoacetaldehyde + CO2 + H+ + Sulfite + Succinate  (cytosol)
   Genes: tauD [b0368]
   KEGG R05320; MetaNetX MNXR104730

166. Alpha,alpha-trehalase (periplasm), EC 3.2.1.28
   H2O + Trehalose → 2 D-Glucose  (periplasm)
   Genes: treA [b1197]
   KEGG R00010, R06103; MetaNetX MNXR95163

167. UDP-N-acetyl-D-galactosamine pyrophosphohydrolase (periplasm), EC 3.6.1.45
   H2O + UDP-N-acetyl-D-galactosamine → N-Acetyl-D-galactosamine 1-phosphate + 2 H+ + UMP  (periplasm)
   Genes: ushA [b0480]
   MetaNetX MNXR105017

168. N-acetyl-D-galactosamine 1-phosphatase (periplasm), EC 3.1.3.10
   N-Acetyl-D-galactosamine 1-phosphate + H2O → N-Acetyl-D-galactosamine + Phosphate  (periplasm)
   MetaNetX MNXR95233

169. UDP-N-acetyl-D-glucosamine pyrophosphohydrolase (periplasm), EC 3.6.1.45
   H2O + UDP-N-acetyl-D-glucosamine → N-Acetyl-D-glucosamine 1-phosphate + 2 H+ + UMP  (periplasm)
   Genes: ushA [b0480]
   MetaNetX MNXR105020

170. N-acetyl-D-glucosamine 1-phosphatase (periplasm), EC 3.1.3.10
   N-Acetyl-D-glucosamine 1-phosphate + H2O → N-Acetyl-D-glucosamine + Phosphate  (periplasm)
   MetaNetX MNXR95245

171. UDPgalactose pyrophosphohydrolase, EC 3.6.1.45
   H2O + UDPgalactose → Alpha-D-Galactose 1-phosphate + 2 H+ + UMP  (periplasm)
   Genes: ushA [b0480]
   MetaNetX MNXR105060

172. D-galactose 1-phosphatase, EC 3.1.3.94
   Alpha-D-Galactose 1-phosphate + H2O → D-Galactose + Phosphate  (periplasm)
   Genes: agp [b1002]
   KEGG R10622; MetaNetX MNXR99922

173. UDPglucose pyrophosphohydrolase, EC 3.6.1.45, 3.6.1.8, 3.6.1.9
   H2O + UDPglucose → D-Glucose 1-phosphate + 2 H+ + UMP  (periplasm)
   Genes: ushA [b0480]
   KEGG R00287; MetaNetX MNXR105070

174. UDP-D-glucuronate pyrophosphohydrolase (periplasm)
   H2O + UDP-D-glucuronate → D-Glucuronate 1-phosphate + 2 H+ + UMP  (periplasm)
   Genes: ushA [b0480]
   MetaNetX MNXR105055

175. Glucuronate 1-phosphate phosphatase (periplasm)
   D-Glucuronate 1-phosphate + H2O → D-Glucuronate + Phosphate  (periplasm)
   MetaNetX MNXR100480

176. Uridine hydrolase, EC 3.2.2.3
   H2O + Uridine → D-Ribose + Uracil  (cytosol)
   Genes: rihB [b2162] or rihC [b0030] or rihA [b0651]
   KEGG R01080; MetaNetX MNXR105161

177. Xylose isomerase, EC 5.3.1.5
   D-Xylose ⇌ D-Xylulose  (cytosol)
   Genes: xylA [b3565]
   KEGG R01432; MetaNetX MNXR105253

178. Xylulokinase, EC 2.7.1.17
   ATP + D-Xylulose → ADP + H+ + D-Xylulose 5-phosphate  (cytosol)
   Genes: xylB [b3564] or araB [b0063]
   KEGG R01639; MetaNetX MNXR105255

179. Gamma-glutamyl-gamma aminobutyric acid dehydrogenase, EC 1.2.1.-
   Gamma-glutamyl-gamma-butyraldehyde + H2O + Nicotinamide adenine dinucleotide phosphate ⇌ Gamma-glutamyl-gamma aminobutyric acid + 2 H+ + Nicotinamide adenine dinucleotide phosphate - reduced  (cytosol)
   Genes: puuC [b1300]
   KEGG R07418; MetaNetX MNXR100113

180. Gamma-glutamyl-gamma-aminobutyric acid hydrolase, EC 3.5.1.94
   Gamma-glutamyl-gamma aminobutyric acid + H2O → 4-Aminobutanoate + L-Glutamate  (cytosol)
   Genes: puuD [b1298]
   KEGG R07419; MetaNetX MNXR100114

181. Gamma glutamyl putrescine synthase, EC 6.3.1.11
   ATP + L-Glutamate + Putrescine → ADP + Gamma-glutamyl-putrescine + H+ + Phosphate  (cytosol)
   Genes: puuA [b1297]
   MetaNetX MNXR100132

182. Gamma glutamyl putrescine oxidase
   Gamma-glutamyl-putrescine + H2O + O2 → Gamma-glutamyl-gamma-butyraldehyde + Hydrogen peroxide + Ammonium  (cytosol)
   Genes: puuB [b1301]
   MetaNetX MNXR100131

Genes: ghrB, mhpA, lyxK, idnO, gutQ, kdsD, amyA, malS, bglA, atoA, atoD, prpE, nanA, rihC, nagA, frmA, feaB, puuC, aldB, alsK, rpiB, allC, alsE, uxaA, malQ, nanE, nanK, araA, ulaG, hcaE, hcaC, hcaF, hcaD, rihA, rihB, ygeX, dgoK, kdgK, dgoA, ptsI, dhaM, dhaL, ptsH, dhaK, hcaB, mhpB, dkgA, dkgB, yiaK, deoC, ybiV, fucI, fucK, ygbL, fucA, fruK, frlB, frlC, frlD, aphA, gpsA, nagB, agp, garD, lgoD, dgoD, wcaK, galK, galM, melA, puuD, puuB, puuA, maa, garL, gudD, gudX, gatD, gldA, glcD, glcF, glcE, glpK, idnK, gntK, uxaC, mak, mhpC, mhpE, hyi, ghrA, idnD, ulaD, sgbH, lacZ, bglX, aldA, fucO, rhaA, mtlD, dmlA, manA, uxuB, mngB, prpD, prpB, prpC, acnB, malZ, malP, scpB, scpA, uxuA, grcA, pflA, pflB, tdcE, mhpD, paaK, pfkA, gph, pgm, yqaB, appA, cpsG, tdcD, scpC, deoB, yhfW, pta, phnN, rbsK, araB, ulaF, araD, sgbE, rhaB, rhaD, srlD, uxaB, ttdB, ttdA, tauD, gatY, gatZ, kbaZ, kbaY, treC, otsB, otsA, treF, treA, garR, glxR, ushA, galE, galT, allD, ulaE, xylA, xylB